Reactions with no subsystem in an organism or community that the file does not name (part 482 of 494)
Subsystem of ME_matrix_GlcAer_WT (opencobra/cobratoolbox), a genome-scale metabolic model of an organism or community that the file does not name. It holds 61636 reactions.

- 23 GTP C10H12N5O14P3 + 46 H2O + tl_term_b3980_23_rib_cplx2 -> 23 EF-G.GDP + 23 EF-Tu.GDP + 23 RF2_mono_inact + 23 RF3_mono.GDP_inact + 23 Rrf_mono_inact + 23 b3980 [aa] + b3980_mRNA_2 + 23 GDP C10H12N5O11P2 + 69 H+ + 69 Phosphate + 23 rib_70 + 23 serV_tRNA. tl_term_b3980_23_rib_RF2_2, no gene assigned.
- RF1_mono + RF3_mono.GDP + Rrf_mono + rib_70_elo2_b3981_1_cplx <-> tl_term_b3981_1_rib_cplx. tl_term_b3981_1_rib1, no gene assigned.
- GTP C10H12N5O14P3 + 2 H2O + tl_term_b3981_1_rib_cplx -> EF-G.GDP + EF-Tu.GDP + RF1_mono_inact + RF3_mono.GDP_inact + Rrf_mono_inact + b3981 [aa] + b3981_mRNA_2 + GDP C10H12N5O11P2 + 3 H+ + phe1_tRNA + 3 Phosphate + rib_70. tl_term_b3981_1_rib2, no gene assigned.
- b3981_mRNA_2 -> b3981_mRNA_1 + b3981_min_slack + b3981_max_slack. b3981_CONV2, no gene assigned.
- 3 RF1_mono + 3 RF3_mono.GDP + 3 Rrf_mono + rib_70_elo2_b3981_3_cplx <-> tl_term_b3981_3_rib_cplx. tl_term_b3981_3_rib1, no gene assigned.
- 3 GTP C10H12N5O14P3 + 6 H2O + tl_term_b3981_3_rib_cplx -> 3 EF-G.GDP + 3 EF-Tu.GDP + 3 RF1_mono_inact + 3 RF3_mono.GDP_inact + 3 Rrf_mono_inact + 3 b3981 [aa] + b3981_mRNA_2 + 3 GDP C10H12N5O11P2 + 9 H+ + 3 phe1_tRNA + 9 Phosphate + 3 rib_70. tl_term_b3981_3_rib2, no gene assigned.
- 7 RF1_mono + 7 RF3_mono.GDP + 7 Rrf_mono + rib_70_elo2_b3981_7_cplx <-> tl_term_b3981_7_rib_cplx. tl_term_b3981_7_rib1, no gene assigned.
- 7 GTP C10H12N5O14P3 + 14 H2O + tl_term_b3981_7_rib_cplx -> 7 EF-G.GDP + 7 EF-Tu.GDP + 7 RF1_mono_inact + 7 RF3_mono.GDP_inact + 7 Rrf_mono_inact + 7 b3981 [aa] + b3981_mRNA_2 + 7 GDP C10H12N5O11P2 + 21 H+ + 7 phe1_tRNA + 21 Phosphate + 7 rib_70. tl_term_b3981_7_rib2, no gene assigned.
- 10 RF1_mono + 10 RF3_mono.GDP + 10 Rrf_mono + rib_70_elo2_b3982_10_cplx <-> tl_term_b3982_10_rib_cplx. tl_term_b3982_10_rib1, no gene assigned.
- 10 GTP C10H12N5O14P3 + 20 H2O + tl_term_b3982_10_rib_cplx -> 10 EF-G.GDP + 10 EF-Tu.GDP + 10 RF1_mono_inact + 10 RF3_mono.GDP_inact + 10 Rrf_mono_inact + 10 ala2_tRNA + 10 b3982 [aa] + b3982_mRNA_2 + 10 GDP C10H12N5O11P2 + 30 H+ + 30 Phosphate + 10 rib_70. tl_term_b3982_10_rib2, no gene assigned.
- b3982_mRNA_2 -> b3982_mRNA_1 + b3982_min_slack + b3982_max_slack. b3982_CONV2, no gene assigned.
- 10 RF2_mono + 10 RF3_mono.GDP + 10 Rrf_mono + rib_70_elo2_b3982_10_cplx <-> tl_term_b3982_10_rib_cplx2. tl_term_b3982_10_rib_RF2_1, no gene assigned.
- 10 GTP C10H12N5O14P3 + 20 H2O + tl_term_b3982_10_rib_cplx2 -> 10 EF-G.GDP + 10 EF-Tu.GDP + 10 RF2_mono_inact + 10 RF3_mono.GDP_inact + 10 Rrf_mono_inact + 10 ala2_tRNA + 10 b3982 [aa] + b3982_mRNA_2 + 10 GDP C10H12N5O11P2 + 30 H+ + 30 Phosphate + 10 rib_70. tl_term_b3982_10_rib_RF2_2, no gene assigned.
- RF1_mono + RF3_mono.GDP + Rrf_mono + rib_70_elo2_b3982_1_cplx <-> tl_term_b3982_1_rib_cplx. tl_term_b3982_1_rib1, no gene assigned.
- GTP C10H12N5O14P3 + 2 H2O + tl_term_b3982_1_rib_cplx -> EF-G.GDP + EF-Tu.GDP + RF1_mono_inact + RF3_mono.GDP_inact + Rrf_mono_inact + ala2_tRNA + b3982 [aa] + b3982_mRNA_2 + GDP C10H12N5O11P2 + 3 H+ + 3 Phosphate + rib_70. tl_term_b3982_1_rib2, no gene assigned.
- RF2_mono + RF3_mono.GDP + Rrf_mono + rib_70_elo2_b3982_1_cplx <-> tl_term_b3982_1_rib_cplx2. tl_term_b3982_1_rib_RF2_1, no gene assigned.
- GTP C10H12N5O14P3 + 2 H2O + tl_term_b3982_1_rib_cplx2 -> EF-G.GDP + EF-Tu.GDP + RF2_mono_inact + RF3_mono.GDP_inact + Rrf_mono_inact + ala2_tRNA + b3982 [aa] + b3982_mRNA_2 + GDP C10H12N5O11P2 + 3 H+ + 3 Phosphate + rib_70. tl_term_b3982_1_rib_RF2_2, no gene assigned.
- 5 RF1_mono + 5 RF3_mono.GDP + 5 Rrf_mono + rib_70_elo2_b3982_5_cplx <-> tl_term_b3982_5_rib_cplx. tl_term_b3982_5_rib1, no gene assigned.
- 5 GTP C10H12N5O14P3 + 10 H2O + tl_term_b3982_5_rib_cplx -> 5 EF-G.GDP + 5 EF-Tu.GDP + 5 RF1_mono_inact + 5 RF3_mono.GDP_inact + 5 Rrf_mono_inact + 5 ala2_tRNA + 5 b3982 [aa] + b3982_mRNA_2 + 5 GDP C10H12N5O11P2 + 15 H+ + 15 Phosphate + 5 rib_70. tl_term_b3982_5_rib2, no gene assigned.
- 5 RF2_mono + 5 RF3_mono.GDP + 5 Rrf_mono + rib_70_elo2_b3982_5_cplx <-> tl_term_b3982_5_rib_cplx2. tl_term_b3982_5_rib_RF2_1, no gene assigned.
- 5 GTP C10H12N5O14P3 + 10 H2O + tl_term_b3982_5_rib_cplx2 -> 5 EF-G.GDP + 5 EF-Tu.GDP + 5 RF2_mono_inact + 5 RF3_mono.GDP_inact + 5 Rrf_mono_inact + 5 ala2_tRNA + 5 b3982 [aa] + b3982_mRNA_2 + 5 GDP C10H12N5O11P2 + 15 H+ + 15 Phosphate + 5 rib_70. tl_term_b3982_5_rib_RF2_2, no gene assigned.
- RF1_mono + RF3_mono.GDP + Rrf_mono + rib_70_elo2_b3983_1_cplx <-> tl_term_b3983_1_rib_cplx. tl_term_b3983_1_rib1, no gene assigned.
- GTP C10H12N5O14P3 + 2 H2O + tl_term_b3983_1_rib_cplx -> EF-G.GDP + EF-Tu.GDP + RF1_mono_inact + RF3_mono.GDP_inact + Rrf_mono_inact + asp1_tRNA + b3983 [aa] + b3983_mRNA_2 + GDP C10H12N5O11P2 + 3 H+ + 3 Phosphate + rib_70. tl_term_b3983_1_rib2, no gene assigned.
- b3983_mRNA_2 -> b3983_mRNA_1 + b3983_min_slack + b3983_max_slack. b3983_CONV2, no gene assigned.
- RF2_mono + RF3_mono.GDP + Rrf_mono + rib_70_elo2_b3983_1_cplx <-> tl_term_b3983_1_rib_cplx2. tl_term_b3983_1_rib_RF2_1, no gene assigned.
- GTP C10H12N5O14P3 + 2 H2O + tl_term_b3983_1_rib_cplx2 -> EF-G.GDP + EF-Tu.GDP + RF2_mono_inact + RF3_mono.GDP_inact + Rrf_mono_inact + asp1_tRNA + b3983 [aa] + b3983_mRNA_2 + GDP C10H12N5O11P2 + 3 H+ + 3 Phosphate + rib_70. tl_term_b3983_1_rib_RF2_2, no gene assigned.
- 4 RF1_mono + 4 RF3_mono.GDP + 4 Rrf_mono + rib_70_elo2_b3983_4_cplx <-> tl_term_b3983_4_rib_cplx. tl_term_b3983_4_rib1, no gene assigned.
- 4 GTP C10H12N5O14P3 + 8 H2O + tl_term_b3983_4_rib_cplx -> 4 EF-G.GDP + 4 EF-Tu.GDP + 4 RF1_mono_inact + 4 RF3_mono.GDP_inact + 4 Rrf_mono_inact + 4 asp1_tRNA + 4 b3983 [aa] + b3983_mRNA_2 + 4 GDP C10H12N5O11P2 + 12 H+ + 12 Phosphate + 4 rib_70. tl_term_b3983_4_rib2, no gene assigned.
- 4 RF2_mono + 4 RF3_mono.GDP + 4 Rrf_mono + rib_70_elo2_b3983_4_cplx <-> tl_term_b3983_4_rib_cplx2. tl_term_b3983_4_rib_RF2_1, no gene assigned.
- 4 GTP C10H12N5O14P3 + 8 H2O + tl_term_b3983_4_rib_cplx2 -> 4 EF-G.GDP + 4 EF-Tu.GDP + 4 RF2_mono_inact + 4 RF3_mono.GDP_inact + 4 Rrf_mono_inact + 4 asp1_tRNA + 4 b3983 [aa] + b3983_mRNA_2 + 4 GDP C10H12N5O11P2 + 12 H+ + 12 Phosphate + 4 rib_70. tl_term_b3983_4_rib_RF2_2, no gene assigned.
- 8 RF1_mono + 8 RF3_mono.GDP + 8 Rrf_mono + rib_70_elo2_b3983_8_cplx <-> tl_term_b3983_8_rib_cplx. tl_term_b3983_8_rib1, no gene assigned.
- 8 GTP C10H12N5O14P3 + 16 H2O + tl_term_b3983_8_rib_cplx -> 8 EF-G.GDP + 8 EF-Tu.GDP + 8 RF1_mono_inact + 8 RF3_mono.GDP_inact + 8 Rrf_mono_inact + 8 asp1_tRNA + 8 b3983 [aa] + b3983_mRNA_2 + 8 GDP C10H12N5O11P2 + 24 H+ + 24 Phosphate + 8 rib_70. tl_term_b3983_8_rib2, no gene assigned.
- 8 RF2_mono + 8 RF3_mono.GDP + 8 Rrf_mono + rib_70_elo2_b3983_8_cplx <-> tl_term_b3983_8_rib_cplx2. tl_term_b3983_8_rib_RF2_1, no gene assigned.
- 8 GTP C10H12N5O14P3 + 16 H2O + tl_term_b3983_8_rib_cplx2 -> 8 EF-G.GDP + 8 EF-Tu.GDP + 8 RF2_mono_inact + 8 RF3_mono.GDP_inact + 8 Rrf_mono_inact + 8 asp1_tRNA + 8 b3983 [aa] + b3983_mRNA_2 + 8 GDP C10H12N5O11P2 + 24 H+ + 24 Phosphate + 8 rib_70. tl_term_b3983_8_rib_RF2_2, no gene assigned.
- 13 RF1_mono + 13 RF3_mono.GDP + 13 Rrf_mono + rib_70_elo2_b3984_13_cplx <-> tl_term_b3984_13_rib_cplx. tl_term_b3984_13_rib1, no gene assigned.
- 13 GTP C10H12N5O14P3 + 26 H2O + tl_term_b3984_13_rib_cplx -> 13 EF-G.GDP + 13 EF-Tu.GDP + 13 RF1_mono_inact + 13 RF3_mono.GDP_inact + 13 Rrf_mono_inact + 13 asn1_tRNA + 13 b3984 [aa] + b3984_mRNA_2 + 13 GDP C10H12N5O11P2 + 39 H+ + 39 Phosphate + 13 rib_70. tl_term_b3984_13_rib2, no gene assigned.
- b3984_mRNA_2 -> b3984_mRNA_1 + b3984_min_slack + b3984_max_slack. b3984_CONV2, no gene assigned.
- 13 RF2_mono + 13 RF3_mono.GDP + 13 Rrf_mono + rib_70_elo2_b3984_13_cplx <-> tl_term_b3984_13_rib_cplx2. tl_term_b3984_13_rib_RF2_1, no gene assigned.
- 13 GTP C10H12N5O14P3 + 26 H2O + tl_term_b3984_13_rib_cplx2 -> 13 EF-G.GDP + 13 EF-Tu.GDP + 13 RF2_mono_inact + 13 RF3_mono.GDP_inact + 13 Rrf_mono_inact + 13 asn1_tRNA + 13 b3984 [aa] + b3984_mRNA_2 + 13 GDP C10H12N5O11P2 + 39 H+ + 39 Phosphate + 13 rib_70. tl_term_b3984_13_rib_RF2_2, no gene assigned.
- RF1_mono + RF3_mono.GDP + Rrf_mono + rib_70_elo2_b3984_1_cplx <-> tl_term_b3984_1_rib_cplx. tl_term_b3984_1_rib1, no gene assigned.
- GTP C10H12N5O14P3 + 2 H2O + tl_term_b3984_1_rib_cplx -> EF-G.GDP + EF-Tu.GDP + RF1_mono_inact + RF3_mono.GDP_inact + Rrf_mono_inact + asn1_tRNA + b3984 [aa] + b3984_mRNA_2 + GDP C10H12N5O11P2 + 3 H+ + 3 Phosphate + rib_70. tl_term_b3984_1_rib2, no gene assigned.
- RF2_mono + RF3_mono.GDP + Rrf_mono + rib_70_elo2_b3984_1_cplx <-> tl_term_b3984_1_rib_cplx2. tl_term_b3984_1_rib_RF2_1, no gene assigned.
- GTP C10H12N5O14P3 + 2 H2O + tl_term_b3984_1_rib_cplx2 -> EF-G.GDP + EF-Tu.GDP + RF2_mono_inact + RF3_mono.GDP_inact + Rrf_mono_inact + asn1_tRNA + b3984 [aa] + b3984_mRNA_2 + GDP C10H12N5O11P2 + 3 H+ + 3 Phosphate + rib_70. tl_term_b3984_1_rib_RF2_2, no gene assigned.
- 6 RF1_mono + 6 RF3_mono.GDP + 6 Rrf_mono + rib_70_elo2_b3984_6_cplx <-> tl_term_b3984_6_rib_cplx. tl_term_b3984_6_rib1, no gene assigned.
- 6 GTP C10H12N5O14P3 + 12 H2O + tl_term_b3984_6_rib_cplx -> 6 EF-G.GDP + 6 EF-Tu.GDP + 6 RF1_mono_inact + 6 RF3_mono.GDP_inact + 6 Rrf_mono_inact + 6 asn1_tRNA + 6 b3984 [aa] + b3984_mRNA_2 + 6 GDP C10H12N5O11P2 + 18 H+ + 18 Phosphate + 6 rib_70. tl_term_b3984_6_rib2, no gene assigned.
- 6 RF2_mono + 6 RF3_mono.GDP + 6 Rrf_mono + rib_70_elo2_b3984_6_cplx <-> tl_term_b3984_6_rib_cplx2. tl_term_b3984_6_rib_RF2_1, no gene assigned.
- 6 GTP C10H12N5O14P3 + 12 H2O + tl_term_b3984_6_rib_cplx2 -> 6 EF-G.GDP + 6 EF-Tu.GDP + 6 RF2_mono_inact + 6 RF3_mono.GDP_inact + 6 Rrf_mono_inact + 6 asn1_tRNA + 6 b3984 [aa] + b3984_mRNA_2 + 6 GDP C10H12N5O11P2 + 18 H+ + 18 Phosphate + 6 rib_70. tl_term_b3984_6_rib_RF2_2, no gene assigned.
- RF1_mono + RF3_mono.GDP + Rrf_mono + rib_70_elo2_b3985_1_cplx <-> tl_term_b3985_1_rib_cplx. tl_term_b3985_1_rib1, no gene assigned.
- GTP C10H12N5O14P3 + 2 H2O + tl_term_b3985_1_rib_cplx -> EF-G.GDP + EF-Tu.GDP + RF1_mono_inact + RF3_mono.GDP_inact + Rrf_mono_inact + ala1_tRNA + b3985 [aa] + b3985_mRNA_2 + GDP C10H12N5O11P2 + 3 H+ + 3 Phosphate + rib_70. tl_term_b3985_1_rib2, no gene assigned.
- b3985_mRNA_2 -> b3985_mRNA_1 + b3985_min_slack + b3985_max_slack. b3985_CONV2, no gene assigned.
- RF2_mono + RF3_mono.GDP + Rrf_mono + rib_70_elo2_b3985_1_cplx <-> tl_term_b3985_1_rib_cplx2. tl_term_b3985_1_rib_RF2_1, no gene assigned.
- GTP C10H12N5O14P3 + 2 H2O + tl_term_b3985_1_rib_cplx2 -> EF-G.GDP + EF-Tu.GDP + RF2_mono_inact + RF3_mono.GDP_inact + Rrf_mono_inact + ala1_tRNA + b3985 [aa] + b3985_mRNA_2 + GDP C10H12N5O11P2 + 3 H+ + 3 Phosphate + rib_70. tl_term_b3985_1_rib_RF2_2, no gene assigned.
- 4 RF1_mono + 4 RF3_mono.GDP + 4 Rrf_mono + rib_70_elo2_b3985_4_cplx <-> tl_term_b3985_4_rib_cplx. tl_term_b3985_4_rib1, no gene assigned.
- 4 GTP C10H12N5O14P3 + 8 H2O + tl_term_b3985_4_rib_cplx -> 4 EF-G.GDP + 4 EF-Tu.GDP + 4 RF1_mono_inact + 4 RF3_mono.GDP_inact + 4 Rrf_mono_inact + 4 ala1_tRNA + 4 b3985 [aa] + b3985_mRNA_2 + 4 GDP C10H12N5O11P2 + 12 H+ + 12 Phosphate + 4 rib_70. tl_term_b3985_4_rib2, no gene assigned.
- 4 RF2_mono + 4 RF3_mono.GDP + 4 Rrf_mono + rib_70_elo2_b3985_4_cplx <-> tl_term_b3985_4_rib_cplx2. tl_term_b3985_4_rib_RF2_1, no gene assigned.
- 4 GTP C10H12N5O14P3 + 8 H2O + tl_term_b3985_4_rib_cplx2 -> 4 EF-G.GDP + 4 EF-Tu.GDP + 4 RF2_mono_inact + 4 RF3_mono.GDP_inact + 4 Rrf_mono_inact + 4 ala1_tRNA + 4 b3985 [aa] + b3985_mRNA_2 + 4 GDP C10H12N5O11P2 + 12 H+ + 12 Phosphate + 4 rib_70. tl_term_b3985_4_rib_RF2_2, no gene assigned.
- 9 RF1_mono + 9 RF3_mono.GDP + 9 Rrf_mono + rib_70_elo2_b3985_9_cplx <-> tl_term_b3985_9_rib_cplx. tl_term_b3985_9_rib1, no gene assigned.
- 9 GTP C10H12N5O14P3 + 18 H2O + tl_term_b3985_9_rib_cplx -> 9 EF-G.GDP + 9 EF-Tu.GDP + 9 RF1_mono_inact + 9 RF3_mono.GDP_inact + 9 Rrf_mono_inact + 9 ala1_tRNA + 9 b3985 [aa] + b3985_mRNA_2 + 9 GDP C10H12N5O11P2 + 27 H+ + 27 Phosphate + 9 rib_70. tl_term_b3985_9_rib2, no gene assigned.
- 9 RF2_mono + 9 RF3_mono.GDP + 9 Rrf_mono + rib_70_elo2_b3985_9_cplx <-> tl_term_b3985_9_rib_cplx2. tl_term_b3985_9_rib_RF2_1, no gene assigned.
- 9 GTP C10H12N5O14P3 + 18 H2O + tl_term_b3985_9_rib_cplx2 -> 9 EF-G.GDP + 9 EF-Tu.GDP + 9 RF2_mono_inact + 9 RF3_mono.GDP_inact + 9 Rrf_mono_inact + 9 ala1_tRNA + 9 b3985 [aa] + b3985_mRNA_2 + 9 GDP C10H12N5O11P2 + 27 H+ + 27 Phosphate + 9 rib_70. tl_term_b3985_9_rib_RF2_2, no gene assigned.
- RF1_mono + RF3_mono.GDP + Rrf_mono + rib_70_elo2_b3986_1_cplx <-> tl_term_b3986_1_rib_cplx. tl_term_b3986_1_rib1, no gene assigned.
- GTP C10H12N5O14P3 + 2 H2O + tl_term_b3986_1_rib_cplx -> EF-G.GDP + EF-Tu.GDP + RF1_mono_inact + RF3_mono.GDP_inact + Rrf_mono_inact + b3986 [aa] + b3986_mRNA_2 + GDP C10H12N5O11P2 + 3 H+ + lys1_tRNA + 3 Phosphate + rib_70. tl_term_b3986_1_rib2, no gene assigned.
- b3986_mRNA_2 -> b3986_mRNA_1 + b3986_min_slack + b3986_max_slack. b3986_CONV2, no gene assigned.
- RF2_mono + RF3_mono.GDP + Rrf_mono + rib_70_elo2_b3986_1_cplx <-> tl_term_b3986_1_rib_cplx2. tl_term_b3986_1_rib_RF2_1, no gene assigned.
- GTP C10H12N5O14P3 + 2 H2O + tl_term_b3986_1_rib_cplx2 -> EF-G.GDP + EF-Tu.GDP + RF2_mono_inact + RF3_mono.GDP_inact + Rrf_mono_inact + b3986 [aa] + b3986_mRNA_2 + GDP C10H12N5O11P2 + 3 H+ + lys1_tRNA + 3 Phosphate + rib_70. tl_term_b3986_1_rib_RF2_2, no gene assigned.
- 3 RF1_mono + 3 RF3_mono.GDP + 3 Rrf_mono + rib_70_elo2_b3986_3_cplx <-> tl_term_b3986_3_rib_cplx. tl_term_b3986_3_rib1, no gene assigned.
- 3 GTP C10H12N5O14P3 + 6 H2O + tl_term_b3986_3_rib_cplx -> 3 EF-G.GDP + 3 EF-Tu.GDP + 3 RF1_mono_inact + 3 RF3_mono.GDP_inact + 3 Rrf_mono_inact + 3 b3986 [aa] + b3986_mRNA_2 + 3 GDP C10H12N5O11P2 + 9 H+ + 3 lys1_tRNA + 9 Phosphate + 3 rib_70. tl_term_b3986_3_rib2, no gene assigned.
- 3 RF2_mono + 3 RF3_mono.GDP + 3 Rrf_mono + rib_70_elo2_b3986_3_cplx <-> tl_term_b3986_3_rib_cplx2. tl_term_b3986_3_rib_RF2_1, no gene assigned.
- 3 GTP C10H12N5O14P3 + 6 H2O + tl_term_b3986_3_rib_cplx2 -> 3 EF-G.GDP + 3 EF-Tu.GDP + 3 RF2_mono_inact + 3 RF3_mono.GDP_inact + 3 Rrf_mono_inact + 3 b3986 [aa] + b3986_mRNA_2 + 3 GDP C10H12N5O11P2 + 9 H+ + 3 lys1_tRNA + 9 Phosphate + 3 rib_70. tl_term_b3986_3_rib_RF2_2, no gene assigned.
- 7 RF1_mono + 7 RF3_mono.GDP + 7 Rrf_mono + rib_70_elo2_b3986_7_cplx <-> tl_term_b3986_7_rib_cplx. tl_term_b3986_7_rib1, no gene assigned.
- 7 GTP C10H12N5O14P3 + 14 H2O + tl_term_b3986_7_rib_cplx -> 7 EF-G.GDP + 7 EF-Tu.GDP + 7 RF1_mono_inact + 7 RF3_mono.GDP_inact + 7 Rrf_mono_inact + 7 b3986 [aa] + b3986_mRNA_2 + 7 GDP C10H12N5O11P2 + 21 H+ + 7 lys1_tRNA + 21 Phosphate + 7 rib_70. tl_term_b3986_7_rib2, no gene assigned.
- 7 RF2_mono + 7 RF3_mono.GDP + 7 Rrf_mono + rib_70_elo2_b3986_7_cplx <-> tl_term_b3986_7_rib_cplx2. tl_term_b3986_7_rib_RF2_1, no gene assigned.
- 7 GTP C10H12N5O14P3 + 14 H2O + tl_term_b3986_7_rib_cplx2 -> 7 EF-G.GDP + 7 EF-Tu.GDP + 7 RF2_mono_inact + 7 RF3_mono.GDP_inact + 7 Rrf_mono_inact + 7 b3986 [aa] + b3986_mRNA_2 + 7 GDP C10H12N5O11P2 + 21 H+ + 7 lys1_tRNA + 21 Phosphate + 7 rib_70. tl_term_b3986_7_rib_RF2_2, no gene assigned.
- RF1_mono + RF3_mono.GDP + Rrf_mono + rib_70_elo2_b3987_1_cplx <-> tl_term_b3987_1_rib_cplx. tl_term_b3987_1_rib1, no gene assigned.
- GTP C10H12N5O14P3 + 2 H2O + tl_term_b3987_1_rib_cplx -> EF-G.GDP + EF-Tu.GDP + RF1_mono_inact + RF3_mono.GDP_inact + Rrf_mono_inact + b3987 [aa] + b3987_mRNA_2 + GDP C10H12N5O11P2 + glu1_tRNA + 3 H+ + 3 Phosphate + rib_70. tl_term_b3987_1_rib2, no gene assigned.
- b3987_mRNA_2 -> b3987_mRNA_1 + b3987_min_slack + b3987_max_slack. b3987_CONV2, no gene assigned.
- RF2_mono + RF3_mono.GDP + Rrf_mono + rib_70_elo2_b3987_1_cplx <-> tl_term_b3987_1_rib_cplx2. tl_term_b3987_1_rib_RF2_1, no gene assigned.
- GTP C10H12N5O14P3 + 2 H2O + tl_term_b3987_1_rib_cplx2 -> EF-G.GDP + EF-Tu.GDP + RF2_mono_inact + RF3_mono.GDP_inact + Rrf_mono_inact + b3987 [aa] + b3987_mRNA_2 + GDP C10H12N5O11P2 + glu1_tRNA + 3 H+ + 3 Phosphate + rib_70. tl_term_b3987_1_rib_RF2_2, no gene assigned.
- 39 RF1_mono + 39 RF3_mono.GDP + 39 Rrf_mono + rib_70_elo2_b3987_39_cplx <-> tl_term_b3987_39_rib_cplx. tl_term_b3987_39_rib1, no gene assigned.
- 39 GTP C10H12N5O14P3 + 78 H2O + tl_term_b3987_39_rib_cplx -> 39 EF-G.GDP + 39 EF-Tu.GDP + 39 RF1_mono_inact + 39 RF3_mono.GDP_inact + 39 Rrf_mono_inact + 39 b3987 [aa] + b3987_mRNA_2 + 39 GDP C10H12N5O11P2 + 39 glu1_tRNA + 117 H+ + 117 Phosphate + 39 rib_70. tl_term_b3987_39_rib2, no gene assigned.
- 39 RF2_mono + 39 RF3_mono.GDP + 39 Rrf_mono + rib_70_elo2_b3987_39_cplx <-> tl_term_b3987_39_rib_cplx2. tl_term_b3987_39_rib_RF2_1, no gene assigned.
- 39 GTP C10H12N5O14P3 + 78 H2O + tl_term_b3987_39_rib_cplx2 -> 39 EF-G.GDP + 39 EF-Tu.GDP + 39 RF2_mono_inact + 39 RF3_mono.GDP_inact + 39 Rrf_mono_inact + 39 b3987 [aa] + b3987_mRNA_2 + 39 GDP C10H12N5O11P2 + 39 glu1_tRNA + 117 H+ + 117 Phosphate + 39 rib_70. tl_term_b3987_39_rib_RF2_2, no gene assigned.
- 78 RF1_mono + 78 RF3_mono.GDP + 78 Rrf_mono + rib_70_elo2_b3987_78_cplx <-> tl_term_b3987_78_rib_cplx. tl_term_b3987_78_rib1, no gene assigned.
- 78 GTP C10H12N5O14P3 + 156 H2O + tl_term_b3987_78_rib_cplx -> 78 EF-G.GDP + 78 EF-Tu.GDP + 78 RF1_mono_inact + 78 RF3_mono.GDP_inact + 78 Rrf_mono_inact + 78 b3987 [aa] + b3987_mRNA_2 + 78 GDP C10H12N5O11P2 + 78 glu1_tRNA + 234 H+ + 234 Phosphate + 78 rib_70. tl_term_b3987_78_rib2, no gene assigned.
- 78 RF2_mono + 78 RF3_mono.GDP + 78 Rrf_mono + rib_70_elo2_b3987_78_cplx <-> tl_term_b3987_78_rib_cplx2. tl_term_b3987_78_rib_RF2_1, no gene assigned.
- 78 GTP C10H12N5O14P3 + 156 H2O + tl_term_b3987_78_rib_cplx2 -> 78 EF-G.GDP + 78 EF-Tu.GDP + 78 RF2_mono_inact + 78 RF3_mono.GDP_inact + 78 Rrf_mono_inact + 78 b3987 [aa] + b3987_mRNA_2 + 78 GDP C10H12N5O11P2 + 78 glu1_tRNA + 234 H+ + 234 Phosphate + 78 rib_70. tl_term_b3987_78_rib_RF2_2, no gene assigned.
- RF1_mono + RF3_mono.GDP + Rrf_mono + rib_70_elo2_b3988_1_cplx <-> tl_term_b3988_1_rib_cplx. tl_term_b3988_1_rib1, no gene assigned.
- GTP C10H12N5O14P3 + 2 H2O + tl_term_b3988_1_rib_cplx -> EF-G.GDP + EF-Tu.GDP + RF1_mono_inact + RF3_mono.GDP_inact + Rrf_mono_inact + b3988 [aa] + b3988_mRNA_2 + GDP C10H12N5O11P2 + glu1_tRNA + 3 H+ + 3 Phosphate + rib_70. tl_term_b3988_1_rib2, no gene assigned.
- b3988_mRNA_2 -> b3988_mRNA_1 + b3988_min_slack + b3988_max_slack. b3988_CONV2, no gene assigned.
- RF2_mono + RF3_mono.GDP + Rrf_mono + rib_70_elo2_b3988_1_cplx <-> tl_term_b3988_1_rib_cplx2. tl_term_b3988_1_rib_RF2_1, no gene assigned.
- GTP C10H12N5O14P3 + 2 H2O + tl_term_b3988_1_rib_cplx2 -> EF-G.GDP + EF-Tu.GDP + RF2_mono_inact + RF3_mono.GDP_inact + Rrf_mono_inact + b3988 [aa] + b3988_mRNA_2 + GDP C10H12N5O11P2 + glu1_tRNA + 3 H+ + 3 Phosphate + rib_70. tl_term_b3988_1_rib_RF2_2, no gene assigned.
- 41 RF1_mono + 41 RF3_mono.GDP + 41 Rrf_mono + rib_70_elo2_b3988_41_cplx <-> tl_term_b3988_41_rib_cplx. tl_term_b3988_41_rib1, no gene assigned.
- 41 GTP C10H12N5O14P3 + 82 H2O + tl_term_b3988_41_rib_cplx -> 41 EF-G.GDP + 41 EF-Tu.GDP + 41 RF1_mono_inact + 41 RF3_mono.GDP_inact + 41 Rrf_mono_inact + 41 b3988 [aa] + b3988_mRNA_2 + 41 GDP C10H12N5O11P2 + 41 glu1_tRNA + 123 H+ + 123 Phosphate + 41 rib_70. tl_term_b3988_41_rib2, no gene assigned.
- 41 RF2_mono + 41 RF3_mono.GDP + 41 Rrf_mono + rib_70_elo2_b3988_41_cplx <-> tl_term_b3988_41_rib_cplx2. tl_term_b3988_41_rib_RF2_1, no gene assigned.
- 41 GTP C10H12N5O14P3 + 82 H2O + tl_term_b3988_41_rib_cplx2 -> 41 EF-G.GDP + 41 EF-Tu.GDP + 41 RF2_mono_inact + 41 RF3_mono.GDP_inact + 41 Rrf_mono_inact + 41 b3988 [aa] + b3988_mRNA_2 + 41 GDP C10H12N5O11P2 + 41 glu1_tRNA + 123 H+ + 123 Phosphate + 41 rib_70. tl_term_b3988_41_rib_RF2_2, no gene assigned.
- 82 RF1_mono + 82 RF3_mono.GDP + 82 Rrf_mono + rib_70_elo2_b3988_82_cplx <-> tl_term_b3988_82_rib_cplx. tl_term_b3988_82_rib1, no gene assigned.
- 82 GTP C10H12N5O14P3 + 164 H2O + tl_term_b3988_82_rib_cplx -> 82 EF-G.GDP + 82 EF-Tu.GDP + 82 RF1_mono_inact + 82 RF3_mono.GDP_inact + 82 Rrf_mono_inact + 82 b3988 [aa] + b3988_mRNA_2 + 82 GDP C10H12N5O11P2 + 82 glu1_tRNA + 246 H+ + 246 Phosphate + 82 rib_70. tl_term_b3988_82_rib2, no gene assigned.
- 82 RF2_mono + 82 RF3_mono.GDP + 82 Rrf_mono + rib_70_elo2_b3988_82_cplx <-> tl_term_b3988_82_rib_cplx2. tl_term_b3988_82_rib_RF2_1, no gene assigned.
- 82 GTP C10H12N5O14P3 + 164 H2O + tl_term_b3988_82_rib_cplx2 -> 82 EF-G.GDP + 82 EF-Tu.GDP + 82 RF2_mono_inact + 82 RF3_mono.GDP_inact + 82 Rrf_mono_inact + 82 b3988 [aa] + b3988_mRNA_2 + 82 GDP C10H12N5O11P2 + 82 glu1_tRNA + 246 H+ + 246 Phosphate + 82 rib_70. tl_term_b3988_82_rib_RF2_2, no gene assigned.
- 11 RF1_mono + 11 RF3_mono.GDP + 11 Rrf_mono + rib_70_elo2_b3990_11_cplx <-> tl_term_b3990_11_rib_cplx. tl_term_b3990_11_rib1, no gene assigned.
- 11 GTP C10H12N5O14P3 + 22 H2O + tl_term_b3990_11_rib_cplx -> 11 EF-G.GDP + 11 EF-Tu.GDP + 11 RF1_mono_inact + 11 RF3_mono.GDP_inact + 11 Rrf_mono_inact + 11 b3990 [aa] + b3990_mRNA_2 + 11 GDP C10H12N5O11P2 + 33 H+ + 11 leuW_tRNA + 33 Phosphate + 11 rib_70. tl_term_b3990_11_rib2, no gene assigned.
- b3990_mRNA_2 -> b3990_mRNA_1 + b3990_min_slack + b3990_max_slack. b3990_CONV2, no gene assigned.
- RF1_mono + RF3_mono.GDP + Rrf_mono + rib_70_elo2_b3990_1_cplx <-> tl_term_b3990_1_rib_cplx. tl_term_b3990_1_rib1, no gene assigned.
- GTP C10H12N5O14P3 + 2 H2O + tl_term_b3990_1_rib_cplx -> EF-G.GDP + EF-Tu.GDP + RF1_mono_inact + RF3_mono.GDP_inact + Rrf_mono_inact + b3990 [aa] + b3990_mRNA_2 + GDP C10H12N5O11P2 + 3 H+ + leuW_tRNA + 3 Phosphate + rib_70. tl_term_b3990_1_rib2, no gene assigned.
- 22 RF1_mono + 22 RF3_mono.GDP + 22 Rrf_mono + rib_70_elo2_b3990_22_cplx <-> tl_term_b3990_22_rib_cplx. tl_term_b3990_22_rib1, no gene assigned.
- 22 GTP C10H12N5O14P3 + 44 H2O + tl_term_b3990_22_rib_cplx -> 22 EF-G.GDP + 22 EF-Tu.GDP + 22 RF1_mono_inact + 22 RF3_mono.GDP_inact + 22 Rrf_mono_inact + 22 b3990 [aa] + b3990_mRNA_2 + 22 GDP C10H12N5O11P2 + 66 H+ + 22 leuW_tRNA + 66 Phosphate + 22 rib_70. tl_term_b3990_22_rib2, no gene assigned.
- 15 RF1_mono + 15 RF3_mono.GDP + 15 Rrf_mono + rib_70_elo2_b3991_15_cplx <-> tl_term_b3991_15_rib_cplx. tl_term_b3991_15_rib1, no gene assigned.
- 15 GTP C10H12N5O14P3 + 30 H2O + tl_term_b3991_15_rib_cplx -> 15 EF-G.GDP + 15 EF-Tu.GDP + 15 RF1_mono_inact + 15 RF3_mono.GDP_inact + 15 Rrf_mono_inact + 15 ala1_tRNA + 15 b3991 [aa] + b3991_mRNA_2 + 15 GDP C10H12N5O11P2 + 45 H+ + 45 Phosphate + 15 rib_70. tl_term_b3991_15_rib2, no gene assigned.
- b3991_mRNA_2 -> b3991_mRNA_1 + b3991_min_slack + b3991_max_slack. b3991_CONV2, no gene assigned.
- RF1_mono + RF3_mono.GDP + Rrf_mono + rib_70_elo2_b3991_1_cplx <-> tl_term_b3991_1_rib_cplx. tl_term_b3991_1_rib1, no gene assigned.
- GTP C10H12N5O14P3 + 2 H2O + tl_term_b3991_1_rib_cplx -> EF-G.GDP + EF-Tu.GDP + RF1_mono_inact + RF3_mono.GDP_inact + Rrf_mono_inact + ala1_tRNA + b3991 [aa] + b3991_mRNA_2 + GDP C10H12N5O11P2 + 3 H+ + 3 Phosphate + rib_70. tl_term_b3991_1_rib2, no gene assigned.
- 7 RF1_mono + 7 RF3_mono.GDP + 7 Rrf_mono + rib_70_elo2_b3991_7_cplx <-> tl_term_b3991_7_rib_cplx. tl_term_b3991_7_rib1, no gene assigned.
- 7 GTP C10H12N5O14P3 + 14 H2O + tl_term_b3991_7_rib_cplx -> 7 EF-G.GDP + 7 EF-Tu.GDP + 7 RF1_mono_inact + 7 RF3_mono.GDP_inact + 7 Rrf_mono_inact + 7 ala1_tRNA + 7 b3991 [aa] + b3991_mRNA_2 + 7 GDP C10H12N5O11P2 + 21 H+ + 21 Phosphate + 7 rib_70. tl_term_b3991_7_rib2, no gene assigned.
- 14 RF1_mono + 14 RF3_mono.GDP + 14 Rrf_mono + rib_70_elo2_b3992_14_cplx <-> tl_term_b3992_14_rib_cplx. tl_term_b3992_14_rib1, no gene assigned.
- 14 GTP C10H12N5O14P3 + 28 H2O + tl_term_b3992_14_rib_cplx -> 14 EF-G.GDP + 14 EF-Tu.GDP + 14 RF1_mono_inact + 14 RF3_mono.GDP_inact + 14 Rrf_mono_inact + 14 b3992 [aa] + b3992_mRNA_2 + 14 GDP C10H12N5O11P2 + 42 H+ + 42 Phosphate + 14 rib_70 + 14 val3_tRNA. tl_term_b3992_14_rib2, no gene assigned.
- b3992_mRNA_2 -> b3992_mRNA_1 + b3992_min_slack + b3992_max_slack. b3992_CONV2, no gene assigned.
- 14 RF2_mono + 14 RF3_mono.GDP + 14 Rrf_mono + rib_70_elo2_b3992_14_cplx <-> tl_term_b3992_14_rib_cplx2. tl_term_b3992_14_rib_RF2_1, no gene assigned.
- 14 GTP C10H12N5O14P3 + 28 H2O + tl_term_b3992_14_rib_cplx2 -> 14 EF-G.GDP + 14 EF-Tu.GDP + 14 RF2_mono_inact + 14 RF3_mono.GDP_inact + 14 Rrf_mono_inact + 14 b3992 [aa] + b3992_mRNA_2 + 14 GDP C10H12N5O11P2 + 42 H+ + 42 Phosphate + 14 rib_70 + 14 val3_tRNA. tl_term_b3992_14_rib_RF2_2, no gene assigned.
- RF1_mono + RF3_mono.GDP + Rrf_mono + rib_70_elo2_b3992_1_cplx <-> tl_term_b3992_1_rib_cplx. tl_term_b3992_1_rib1, no gene assigned.
- GTP C10H12N5O14P3 + 2 H2O + tl_term_b3992_1_rib_cplx -> EF-G.GDP + EF-Tu.GDP + RF1_mono_inact + RF3_mono.GDP_inact + Rrf_mono_inact + b3992 [aa] + b3992_mRNA_2 + GDP C10H12N5O11P2 + 3 H+ + 3 Phosphate + rib_70 + val3_tRNA. tl_term_b3992_1_rib2, no gene assigned.
- RF2_mono + RF3_mono.GDP + Rrf_mono + rib_70_elo2_b3992_1_cplx <-> tl_term_b3992_1_rib_cplx2. tl_term_b3992_1_rib_RF2_1, no gene assigned.
- GTP C10H12N5O14P3 + 2 H2O + tl_term_b3992_1_rib_cplx2 -> EF-G.GDP + EF-Tu.GDP + RF2_mono_inact + RF3_mono.GDP_inact + Rrf_mono_inact + b3992 [aa] + b3992_mRNA_2 + GDP C10H12N5O11P2 + 3 H+ + 3 Phosphate + rib_70 + val3_tRNA. tl_term_b3992_1_rib_RF2_2, no gene assigned.
- 7 RF1_mono + 7 RF3_mono.GDP + 7 Rrf_mono + rib_70_elo2_b3992_7_cplx <-> tl_term_b3992_7_rib_cplx. tl_term_b3992_7_rib1, no gene assigned.
- 7 GTP C10H12N5O14P3 + 14 H2O + tl_term_b3992_7_rib_cplx -> 7 EF-G.GDP + 7 EF-Tu.GDP + 7 RF1_mono_inact + 7 RF3_mono.GDP_inact + 7 Rrf_mono_inact + 7 b3992 [aa] + b3992_mRNA_2 + 7 GDP C10H12N5O11P2 + 21 H+ + 21 Phosphate + 7 rib_70 + 7 val3_tRNA. tl_term_b3992_7_rib2, no gene assigned.
- 7 RF2_mono + 7 RF3_mono.GDP + 7 Rrf_mono + rib_70_elo2_b3992_7_cplx <-> tl_term_b3992_7_rib_cplx2. tl_term_b3992_7_rib_RF2_1, no gene assigned.
- 7 GTP C10H12N5O14P3 + 14 H2O + tl_term_b3992_7_rib_cplx2 -> 7 EF-G.GDP + 7 EF-Tu.GDP + 7 RF2_mono_inact + 7 RF3_mono.GDP_inact + 7 Rrf_mono_inact + 7 b3992 [aa] + b3992_mRNA_2 + 7 GDP C10H12N5O11P2 + 21 H+ + 21 Phosphate + 7 rib_70 + 7 val3_tRNA. tl_term_b3992_7_rib_RF2_2, no gene assigned.
- 12 RF1_mono + 12 RF3_mono.GDP + 12 Rrf_mono + rib_70_elo2_b3993_12_cplx <-> tl_term_b3993_12_rib_cplx. tl_term_b3993_12_rib1, no gene assigned.
- 12 GTP C10H12N5O14P3 + 24 H2O + tl_term_b3993_12_rib_cplx -> 12 EF-G.GDP + 12 EF-Tu.GDP + 12 RF1_mono_inact + 12 RF3_mono.GDP_inact + 12 Rrf_mono_inact + 12 b3993 [aa] + b3993_mRNA_2 + 12 GDP C10H12N5O11P2 + 12 glu1_tRNA + 36 H+ + 36 Phosphate + 12 rib_70. tl_term_b3993_12_rib2, no gene assigned.
- b3993_mRNA_2 -> b3993_mRNA_1 + b3993_min_slack + b3993_max_slack. b3993_CONV2, no gene assigned.
- RF1_mono + RF3_mono.GDP + Rrf_mono + rib_70_elo2_b3993_1_cplx <-> tl_term_b3993_1_rib_cplx. tl_term_b3993_1_rib1, no gene assigned.
- GTP C10H12N5O14P3 + 2 H2O + tl_term_b3993_1_rib_cplx -> EF-G.GDP + EF-Tu.GDP + RF1_mono_inact + RF3_mono.GDP_inact + Rrf_mono_inact + b3993 [aa] + b3993_mRNA_2 + GDP C10H12N5O11P2 + glu1_tRNA + 3 H+ + 3 Phosphate + rib_70. tl_term_b3993_1_rib2, no gene assigned.
- 6 RF1_mono + 6 RF3_mono.GDP + 6 Rrf_mono + rib_70_elo2_b3993_6_cplx <-> tl_term_b3993_6_rib_cplx. tl_term_b3993_6_rib1, no gene assigned.
- 6 GTP C10H12N5O14P3 + 12 H2O + tl_term_b3993_6_rib_cplx -> 6 EF-G.GDP + 6 EF-Tu.GDP + 6 RF1_mono_inact + 6 RF3_mono.GDP_inact + 6 Rrf_mono_inact + 6 b3993 [aa] + b3993_mRNA_2 + 6 GDP C10H12N5O11P2 + 6 glu1_tRNA + 18 H+ + 18 Phosphate + 6 rib_70. tl_term_b3993_6_rib2, no gene assigned.
- 18 RF1_mono + 18 RF3_mono.GDP + 18 Rrf_mono + rib_70_elo2_b3994_18_cplx <-> tl_term_b3994_18_rib_cplx. tl_term_b3994_18_rib1, no gene assigned.
- 18 GTP C10H12N5O14P3 + 36 H2O + tl_term_b3994_18_rib_cplx -> 18 EF-G.GDP + 18 EF-Tu.GDP + 18 RF1_mono_inact + 18 RF3_mono.GDP_inact + 18 Rrf_mono_inact + 18 ala1_tRNA + 18 b3994 [aa] + b3994_mRNA_2 + 18 GDP C10H12N5O11P2 + 54 H+ + 54 Phosphate + 18 rib_70. tl_term_b3994_18_rib2, no gene assigned.
- b3994_mRNA_2 -> b3994_mRNA_1 + b3994_min_slack + b3994_max_slack. b3994_CONV2, no gene assigned.
- RF1_mono + RF3_mono.GDP + Rrf_mono + rib_70_elo2_b3994_1_cplx <-> tl_term_b3994_1_rib_cplx. tl_term_b3994_1_rib1, no gene assigned.
- GTP C10H12N5O14P3 + 2 H2O + tl_term_b3994_1_rib_cplx -> EF-G.GDP + EF-Tu.GDP + RF1_mono_inact + RF3_mono.GDP_inact + Rrf_mono_inact + ala1_tRNA + b3994 [aa] + b3994_mRNA_2 + GDP C10H12N5O11P2 + 3 H+ + 3 Phosphate + rib_70. tl_term_b3994_1_rib2, no gene assigned.
- 37 RF1_mono + 37 RF3_mono.GDP + 37 Rrf_mono + rib_70_elo2_b3994_37_cplx <-> tl_term_b3994_37_rib_cplx. tl_term_b3994_37_rib1, no gene assigned.
- 37 GTP C10H12N5O14P3 + 74 H2O + tl_term_b3994_37_rib_cplx -> 37 EF-G.GDP + 37 EF-Tu.GDP + 37 RF1_mono_inact + 37 RF3_mono.GDP_inact + 37 Rrf_mono_inact + 37 ala1_tRNA + 37 b3994 [aa] + b3994_mRNA_2 + 37 GDP C10H12N5O11P2 + 111 H+ + 111 Phosphate + 37 rib_70. tl_term_b3994_37_rib2, no gene assigned.
- 15 RF1_mono + 15 RF3_mono.GDP + 15 Rrf_mono + rib_70_elo2_b3996_15_cplx <-> tl_term_b3996_15_rib_cplx. tl_term_b3996_15_rib1, no gene assigned.
- 15 GTP C10H12N5O14P3 + 30 H2O + tl_term_b3996_15_rib_cplx -> 15 EF-G.GDP + 15 EF-Tu.GDP + 15 RF1_mono_inact + 15 RF3_mono.GDP_inact + 15 Rrf_mono_inact + 15 b3996 [aa] + b3996_mRNA_2 + 15 GDP C10H12N5O11P2 + 15 glu1_tRNA + 45 H+ + 45 Phosphate + 15 rib_70. tl_term_b3996_15_rib2, no gene assigned.
- b3996_mRNA_2 -> b3996_mRNA_1 + b3996_min_slack + b3996_max_slack. b3996_CONV2, no gene assigned.
- RF1_mono + RF3_mono.GDP + Rrf_mono + rib_70_elo2_b3996_1_cplx <-> tl_term_b3996_1_rib_cplx. tl_term_b3996_1_rib1, no gene assigned.
- GTP C10H12N5O14P3 + 2 H2O + tl_term_b3996_1_rib_cplx -> EF-G.GDP + EF-Tu.GDP + RF1_mono_inact + RF3_mono.GDP_inact + Rrf_mono_inact + b3996 [aa] + b3996_mRNA_2 + GDP C10H12N5O11P2 + glu1_tRNA + 3 H+ + 3 Phosphate + rib_70. tl_term_b3996_1_rib2, no gene assigned.
- 7 RF1_mono + 7 RF3_mono.GDP + 7 Rrf_mono + rib_70_elo2_b3996_7_cplx <-> tl_term_b3996_7_rib_cplx. tl_term_b3996_7_rib1, no gene assigned.
- 7 GTP C10H12N5O14P3 + 14 H2O + tl_term_b3996_7_rib_cplx -> 7 EF-G.GDP + 7 EF-Tu.GDP + 7 RF1_mono_inact + 7 RF3_mono.GDP_inact + 7 Rrf_mono_inact + 7 b3996 [aa] + b3996_mRNA_2 + 7 GDP C10H12N5O11P2 + 7 glu1_tRNA + 21 H+ + 21 Phosphate + 7 rib_70. tl_term_b3996_7_rib2, no gene assigned.
- 10 RF1_mono + 10 RF3_mono.GDP + 10 Rrf_mono + rib_70_elo2_b3997_10_cplx <-> tl_term_b3997_10_rib_cplx. tl_term_b3997_10_rib1, no gene assigned.
- 10 GTP C10H12N5O14P3 + 20 H2O + tl_term_b3997_10_rib_cplx -> 10 EF-G.GDP + 10 EF-Tu.GDP + 10 RF1_mono_inact + 10 RF3_mono.GDP_inact + 10 Rrf_mono_inact + 10 arg1_tRNA + 10 b3997 [aa] + b3997_mRNA_2 + 10 GDP C10H12N5O11P2 + 30 H+ + 30 Phosphate + 10 rib_70. tl_term_b3997_10_rib2, no gene assigned.
- b3997_mRNA_2 -> b3997_mRNA_1 + b3997_min_slack + b3997_max_slack. b3997_CONV2, no gene assigned.
- 10 RF2_mono + 10 RF3_mono.GDP + 10 Rrf_mono + rib_70_elo2_b3997_10_cplx <-> tl_term_b3997_10_rib_cplx2. tl_term_b3997_10_rib_RF2_1, no gene assigned.
- 10 GTP C10H12N5O14P3 + 20 H2O + tl_term_b3997_10_rib_cplx2 -> 10 EF-G.GDP + 10 EF-Tu.GDP + 10 RF2_mono_inact + 10 RF3_mono.GDP_inact + 10 Rrf_mono_inact + 10 arg1_tRNA + 10 b3997 [aa] + b3997_mRNA_2 + 10 GDP C10H12N5O11P2 + 30 H+ + 30 Phosphate + 10 rib_70. tl_term_b3997_10_rib_RF2_2, no gene assigned.
- RF1_mono + RF3_mono.GDP + Rrf_mono + rib_70_elo2_b3997_1_cplx <-> tl_term_b3997_1_rib_cplx. tl_term_b3997_1_rib1, no gene assigned.
- GTP C10H12N5O14P3 + 2 H2O + tl_term_b3997_1_rib_cplx -> EF-G.GDP + EF-Tu.GDP + RF1_mono_inact + RF3_mono.GDP_inact + Rrf_mono_inact + arg1_tRNA + b3997 [aa] + b3997_mRNA_2 + GDP C10H12N5O11P2 + 3 H+ + 3 Phosphate + rib_70. tl_term_b3997_1_rib2, no gene assigned.
- RF2_mono + RF3_mono.GDP + Rrf_mono + rib_70_elo2_b3997_1_cplx <-> tl_term_b3997_1_rib_cplx2. tl_term_b3997_1_rib_RF2_1, no gene assigned.
- GTP C10H12N5O14P3 + 2 H2O + tl_term_b3997_1_rib_cplx2 -> EF-G.GDP + EF-Tu.GDP + RF2_mono_inact + RF3_mono.GDP_inact + Rrf_mono_inact + arg1_tRNA + b3997 [aa] + b3997_mRNA_2 + GDP C10H12N5O11P2 + 3 H+ + 3 Phosphate + rib_70. tl_term_b3997_1_rib_RF2_2, no gene assigned.
- 20 RF1_mono + 20 RF3_mono.GDP + 20 Rrf_mono + rib_70_elo2_b3997_20_cplx <-> tl_term_b3997_20_rib_cplx. tl_term_b3997_20_rib1, no gene assigned.
- 20 GTP C10H12N5O14P3 + 40 H2O + tl_term_b3997_20_rib_cplx -> 20 EF-G.GDP + 20 EF-Tu.GDP + 20 RF1_mono_inact + 20 RF3_mono.GDP_inact + 20 Rrf_mono_inact + 20 arg1_tRNA + 20 b3997 [aa] + b3997_mRNA_2 + 20 GDP C10H12N5O11P2 + 60 H+ + 60 Phosphate + 20 rib_70. tl_term_b3997_20_rib2, no gene assigned.
- 20 RF2_mono + 20 RF3_mono.GDP + 20 Rrf_mono + rib_70_elo2_b3997_20_cplx <-> tl_term_b3997_20_rib_cplx2. tl_term_b3997_20_rib_RF2_1, no gene assigned.
- 20 GTP C10H12N5O14P3 + 40 H2O + tl_term_b3997_20_rib_cplx2 -> 20 EF-G.GDP + 20 EF-Tu.GDP + 20 RF2_mono_inact + 20 RF3_mono.GDP_inact + 20 Rrf_mono_inact + 20 arg1_tRNA + 20 b3997 [aa] + b3997_mRNA_2 + 20 GDP C10H12N5O11P2 + 60 H+ + 60 Phosphate + 20 rib_70. tl_term_b3997_20_rib_RF2_2, no gene assigned.
- 13 RF1_mono + 13 RF3_mono.GDP + 13 Rrf_mono + rib_70_elo2_b3998_13_cplx <-> tl_term_b3998_13_rib_cplx. tl_term_b3998_13_rib1, no gene assigned.
- 13 GTP C10H12N5O14P3 + 26 H2O + tl_term_b3998_13_rib_cplx -> 13 EF-G.GDP + 13 EF-Tu.GDP + 13 RF1_mono_inact + 13 RF3_mono.GDP_inact + 13 Rrf_mono_inact + 13 b3998 [aa] + b3998_mRNA_2 + 13 GDP C10H12N5O11P2 + 39 H+ + 39 Phosphate + 13 proL_tRNA + 13 rib_70. tl_term_b3998_13_rib2, no gene assigned.
- b3998_mRNA_2 -> b3998_mRNA_1 + b3998_min_slack + b3998_max_slack. b3998_CONV2, no gene assigned.
- 13 RF2_mono + 13 RF3_mono.GDP + 13 Rrf_mono + rib_70_elo2_b3998_13_cplx <-> tl_term_b3998_13_rib_cplx2. tl_term_b3998_13_rib_RF2_1, no gene assigned.
- 13 GTP C10H12N5O14P3 + 26 H2O + tl_term_b3998_13_rib_cplx2 -> 13 EF-G.GDP + 13 EF-Tu.GDP + 13 RF2_mono_inact + 13 RF3_mono.GDP_inact + 13 Rrf_mono_inact + 13 b3998 [aa] + b3998_mRNA_2 + 13 GDP C10H12N5O11P2 + 39 H+ + 39 Phosphate + 13 proL_tRNA + 13 rib_70. tl_term_b3998_13_rib_RF2_2, no gene assigned.
- RF1_mono + RF3_mono.GDP + Rrf_mono + rib_70_elo2_b3998_1_cplx <-> tl_term_b3998_1_rib_cplx. tl_term_b3998_1_rib1, no gene assigned.
- GTP C10H12N5O14P3 + 2 H2O + tl_term_b3998_1_rib_cplx -> EF-G.GDP + EF-Tu.GDP + RF1_mono_inact + RF3_mono.GDP_inact + Rrf_mono_inact + b3998 [aa] + b3998_mRNA_2 + GDP C10H12N5O11P2 + 3 H+ + 3 Phosphate + proL_tRNA + rib_70. tl_term_b3998_1_rib2, no gene assigned.
- RF2_mono + RF3_mono.GDP + Rrf_mono + rib_70_elo2_b3998_1_cplx <-> tl_term_b3998_1_rib_cplx2. tl_term_b3998_1_rib_RF2_1, no gene assigned.
- GTP C10H12N5O14P3 + 2 H2O + tl_term_b3998_1_rib_cplx2 -> EF-G.GDP + EF-Tu.GDP + RF2_mono_inact + RF3_mono.GDP_inact + Rrf_mono_inact + b3998 [aa] + b3998_mRNA_2 + GDP C10H12N5O11P2 + 3 H+ + 3 Phosphate + proL_tRNA + rib_70. tl_term_b3998_1_rib_RF2_2, no gene assigned.
- 6 RF1_mono + 6 RF3_mono.GDP + 6 Rrf_mono + rib_70_elo2_b3998_6_cplx <-> tl_term_b3998_6_rib_cplx. tl_term_b3998_6_rib1, no gene assigned.
- 6 GTP C10H12N5O14P3 + 12 H2O + tl_term_b3998_6_rib_cplx -> 6 EF-G.GDP + 6 EF-Tu.GDP + 6 RF1_mono_inact + 6 RF3_mono.GDP_inact + 6 Rrf_mono_inact + 6 b3998 [aa] + b3998_mRNA_2 + 6 GDP C10H12N5O11P2 + 18 H+ + 18 Phosphate + 6 proL_tRNA + 6 rib_70. tl_term_b3998_6_rib2, no gene assigned.
- 6 RF2_mono + 6 RF3_mono.GDP + 6 Rrf_mono + rib_70_elo2_b3998_6_cplx <-> tl_term_b3998_6_rib_cplx2. tl_term_b3998_6_rib_RF2_1, no gene assigned.
- 6 GTP C10H12N5O14P3 + 12 H2O + tl_term_b3998_6_rib_cplx2 -> 6 EF-G.GDP + 6 EF-Tu.GDP + 6 RF2_mono_inact + 6 RF3_mono.GDP_inact + 6 Rrf_mono_inact + 6 b3998 [aa] + b3998_mRNA_2 + 6 GDP C10H12N5O11P2 + 18 H+ + 18 Phosphate + 6 proL_tRNA + 6 rib_70. tl_term_b3998_6_rib_RF2_2, no gene assigned.
- 12 RF1_mono + 12 RF3_mono.GDP + 12 Rrf_mono + rib_70_elo2_b4005_12_cplx <-> tl_term_b4005_12_rib_cplx. tl_term_b4005_12_rib1, no gene assigned.
- 12 GTP C10H12N5O14P3 + 24 H2O + tl_term_b4005_12_rib_cplx -> 12 EF-G.GDP + 12 EF-Tu.GDP + 12 RF1_mono_inact + 12 RF3_mono.GDP_inact + 12 Rrf_mono_inact + 12 asn1_tRNA + 12 b4005 [aa] + b4005_mRNA_2 + 12 GDP C10H12N5O11P2 + 36 H+ + 36 Phosphate + 12 rib_70. tl_term_b4005_12_rib2, no gene assigned.
- b4005_mRNA_2 -> b4005_mRNA_1 + b4005_min_slack + b4005_max_slack. b4005_CONV2, no gene assigned.
- 12 RF2_mono + 12 RF3_mono.GDP + 12 Rrf_mono + rib_70_elo2_b4005_12_cplx <-> tl_term_b4005_12_rib_cplx2. tl_term_b4005_12_rib_RF2_1, no gene assigned.
- 12 GTP C10H12N5O14P3 + 24 H2O + tl_term_b4005_12_rib_cplx2 -> 12 EF-G.GDP + 12 EF-Tu.GDP + 12 RF2_mono_inact + 12 RF3_mono.GDP_inact + 12 Rrf_mono_inact + 12 asn1_tRNA + 12 b4005 [aa] + b4005_mRNA_2 + 12 GDP C10H12N5O11P2 + 36 H+ + 36 Phosphate + 12 rib_70. tl_term_b4005_12_rib_RF2_2, no gene assigned.
- RF1_mono + RF3_mono.GDP + Rrf_mono + rib_70_elo2_b4005_1_cplx <-> tl_term_b4005_1_rib_cplx. tl_term_b4005_1_rib1, no gene assigned.
- GTP C10H12N5O14P3 + 2 H2O + tl_term_b4005_1_rib_cplx -> EF-G.GDP + EF-Tu.GDP + RF1_mono_inact + RF3_mono.GDP_inact + Rrf_mono_inact + asn1_tRNA + b4005 [aa] + b4005_mRNA_2 + GDP C10H12N5O11P2 + 3 H+ + 3 Phosphate + rib_70. tl_term_b4005_1_rib2, no gene assigned.
- RF2_mono + RF3_mono.GDP + Rrf_mono + rib_70_elo2_b4005_1_cplx <-> tl_term_b4005_1_rib_cplx2. tl_term_b4005_1_rib_RF2_1, no gene assigned.
- GTP C10H12N5O14P3 + 2 H2O + tl_term_b4005_1_rib_cplx2 -> EF-G.GDP + EF-Tu.GDP + RF2_mono_inact + RF3_mono.GDP_inact + Rrf_mono_inact + asn1_tRNA + b4005 [aa] + b4005_mRNA_2 + GDP C10H12N5O11P2 + 3 H+ + 3 Phosphate + rib_70. tl_term_b4005_1_rib_RF2_2, no gene assigned.
- 25 RF1_mono + 25 RF3_mono.GDP + 25 Rrf_mono + rib_70_elo2_b4005_25_cplx <-> tl_term_b4005_25_rib_cplx. tl_term_b4005_25_rib1, no gene assigned.
- 25 GTP C10H12N5O14P3 + 50 H2O + tl_term_b4005_25_rib_cplx -> 25 EF-G.GDP + 25 EF-Tu.GDP + 25 RF1_mono_inact + 25 RF3_mono.GDP_inact + 25 Rrf_mono_inact + 25 asn1_tRNA + 25 b4005 [aa] + b4005_mRNA_2 + 25 GDP C10H12N5O11P2 + 75 H+ + 75 Phosphate + 25 rib_70. tl_term_b4005_25_rib2, no gene assigned.
- 25 RF2_mono + 25 RF3_mono.GDP + 25 Rrf_mono + rib_70_elo2_b4005_25_cplx <-> tl_term_b4005_25_rib_cplx2. tl_term_b4005_25_rib_RF2_1, no gene assigned.